SRR9220080.asm1 (Gibbons-Lab/2021_microbiome_course_data): Amino Acid Metabolism
Organism: an organism or community that the file does not name
43 reactions and 24 genes.
The model file names no subsystems; reactions are grouped by the subsystem or pathway that their identifiers have in BiGG, VMH, KEGG or MetaCyc, so a group may be only a fragment of its pathway.

- (S)-2-Acetolactate => 2-Oxo-3-hydroxyisovalerate in the cytosol. 2-Acetolactate methylmutase, encoded by k141_80_392.
- (R)-2,3-Dihydroxy-3-methylbutanoate + NADP+ <=> 2-Oxo-3-hydroxyisovalerate + H+ + NADPH in the cytosol. (R)-2,3-Dihydroxy-3-methylbutanoate:NADP+ oxidoreductase, encoded by k141_80_392.
- 2 methylbutyraldehyde + H2O + NAD+ <=> 2 methyl butanoic acid + 2 H+ + NADH in the cytosol. 2 methylbutanal dehydrogenase acid forming, no gene assigned.
- (S)-2-Acetolactate + Thiamine diphosphate <=> Hydroxy ethyl Thiamin diphosphate + Pyruvate in the cytosol. Acetolactate synthase (EC 2.2.1.6), no gene assigned.
- O-Acetyl-L-serine + Reduced thioredoxin + Thiosulfate => Acetate + L-Cysteine + Sulfite + Oxidized thioredoxin + H+ in the cytosol. O3-Acetyl-L-serine acetate-lyase (adding hydrogen sulfide), encoded by k141_16_16.
- 2-Oxoglutarate + L-Cysteine => L-Glutamate + Mercaptopyruvate in the cytosol. Aspartate transaminase, encoded by k141_80_202.
- 2-Oxoglutarate + N6 Acetyl LL 2 6 diaminoheptanedioate + H+ <=> N Acetyl L 2 amino 6 oxopimelate + L-Glutamate in the cytosol. Acetyldiaminopimelate transaminase, no gene assigned.
- Ala L glu L + H2O <=> L-Alanine + L-Glutamate in the cytosol. Aminopeptidase, encoded by k141_73_115.
- L-Alanine + H2O + NAD+ => H+ + NADH + Ammonium + Pyruvate in the cytosol. L-alanine dehydrogenase (EC 1.4.1.1), encoded by k141_16_291.
- Ala L asp L + H2O <=> L-Alanine + L-Aspartate in the cytosol. Aminopeptidase, encoded by k141_73_115.
- H2O + H+ + Met L ala L C8H16N2O3S <=> L-Alanine + L-Methionine in the cytosol. Aminopeptidase, encoded by k141_73_115.
- Gly asp L + H2O <=> L-Aspartate + Glycine in the cytosol. Aminopeptidase, encoded by k141_73_115.
- L-Aspartate + ATP + L-Citrulline => AMP + N(omega)-(L-Arginino)succinate + Diphosphate + H+ in the cytosol. Argininosuccinate synthase, reversible, encoded by k141_16_512.
- Gly asn L + H2O <=> L-Asparagine + Glycine in the cytosol. Aminopeptidase, encoded by k141_73_115.
- Gly glu L + H2O <=> L-Glutamate + Glycine in the cytosol. Aminopeptidase, encoded by k141_73_115.
- N2-Acetyl-L-ornithine + L-Glutamate <=> N-Acetyl-L-glutamate + Ornithine in the cytosol. Ornithine transacetylase (EC 2.3.1.35), encoded by k141_16_517.
- Carbamoyl phosphate + Ornithine <=> L-Citrulline + H+ + Phosphate in the cytosol. Ornithine carbamoyltransferase, encoded by k141_16_514.
- Gly pro L C7H12N2O3 + H2O => Glycine + H+ + L-Proline in the cytosol. Aminopeptidase, encoded by k141_73_115.
- H2O + Proline-histidine-glutamine tripeptide => L-Glutamate + L-Histidine + L-Proline in the cytosol. Aminopeptidase, encoded by k141_73_115.
- H2O + Serine-glutamine-glycine tripeptide => L-Glutamate + Glycine + L-Serine in the cytosol. Aminopeptidase, encoded by k141_73_115.
- 2 ATP + L-Glutamine + H2O + Bicarbonate => 2 ADP + Carbamoyl phosphate + L-Glutamate + 2 H+ + Phosphate in the cytosol. Carbamoyl-phosphate synthase (glutamine-hydrolysing), encoded by k141_16_79 and k141_16_80.
- 5-O-(1-Carboxyvinyl)-3-phosphoshikimate => Chorismate + Phosphate in the cytosol. Chorismate synthase, encoded by k141_16_270.
- O-Acetyl-L-serine + L-Homocysteine => Acetate + L-Cystathionine + H+ in the cytosol. Cystathionine gamma-lyase, encoded by k141_16_17.
- 2-Dehydro-3-deoxy-D-arabino-heptonate 7-phosphate => 3-Dehydroquinate + Phosphate in the cytosol. 3-dehydroquinate synthase, encoded by k141_16_271.
- ATP + L-Homoserine => ADP + O-Phospho-L-homoserine + H+ in the cytosol. Homoserine kinase, encoded by k141_76_93.
- 3-Carboxy-2-hydroxy-4-methylpentanoate + NAD+ => (2S)-2-isopropyl-3-oxosuccinate + H+ + NADH in the cytosol. 3-isopropylmalate dehydrogenase, encoded by k141_52_48.
- (2S)-2-isopropyl-3-oxosuccinate + H+ => 4-Methyl-2-oxopentanoate + CO2 in the cytosol. (2S)-2-isopropyl-3-oxosuccinate decarboxylation (spontaneous), no gene assigned.
- LL-2,6-Diaminoheptanedioate + 2-Oxoglutarate => L-Glutamate + H2O + H+ + 2,3,4,5-Tetrahydrodipicolinate in the cytosol. LL-diaminopimelate aminotransferase (EC 2.6.1.83), encoded by k141_16_39.
- L-Histidinol + NAD+ => H+ + L-Histidinal + NADH in the cytosol. L-Histidinol NAD oxidoreductase, encoded by k141_73_160.
- H2O + L-Histidinal + NAD+ => 2 H+ + L-Histidine + NADH in the cytosol. L-Histidinal NAD oxidoreductase, encoded by k141_73_160.
- S-Adenosyl-L-homocysteine + H+ + 5 Methyltetrahydropteroyltri L glutamate C25H36N8O12 <=> S-Adenosyl-L-methionine + Tetrahydropteroyltri L glutamate C24H34N8O12 in the cytosol. 5-methyltetrahydropteroyltriglutamate methyltransferase, encoded by k141_16_328.
- Glyceraldehyde 3-phosphate + L-Glutamine + Alpha-D-Ribose 5-phosphate => L-Glutamate + 3 H2O + H+ + Phosphate + Pyridoxal 5'-phosphate in the cytosol. Pyridoxal-5-phosphate synthase, encoded by k141_76_101 and k141_76_102.
- Glyceraldehyde 3-phosphate + L-Glutamine + D-Ribulose 5-phosphate => L-Glutamate + 3 H2O + H+ + Phosphate + Pyridoxal 5'-phosphate in the cytosol. Pyridoxal-5-phosphate synthase, encoded by k141_76_101 and k141_76_102.
- H2O + 1-(5-Phosphoribosyl)-ATP => Diphosphate + 1-(5-Phosphoribosyl)-AMP + H+ in the cytosol. Phosphoribosyl-ATP pyrophosphatase, encoded by k141_16_463.
- 2-Methylbutanoyl-CoA + Phosphate => 2 methylbutanoyl p + CoA in the cytosol. 2 oxobutanoyl coa phosphotransacetylation, encoded by k141_16_252.
- 2 methylbutanoyl p + ADP => 2 methyl butanoic acid + ATP in the cytosol. 2 methylbutanoyl p acyl kinase, encoded by k141_16_253.
- Isovaleryl-CoA + Phosphate => CoA + Isovaleryl phosphate in the cytosol. Isovaleryl coa phosphotransacetylation, encoded by k141_16_252.
- ADP + Isovaleryl phosphate => 3 methylbutanoic acid + ATP in the cytosol. Isovaleryl p acyl kinase, encoded by k141_16_253.
- Isobutyryl-CoA + Phosphate => CoA + Isobutyryl phosphate in the cytosol. Isobutyryl phosphotransacetylase, encoded by k141_16_252.
- ADP + Isobutyryl phosphate => 2 methylpropanoic acid + ATP in the cytosol. Isobutyryl p acyl kinase, encoded by k141_16_253.
- 2 methylpropanoic acid [cytosol] + H+ [cytosol] <=> 2 methylpropanoic acid [extracellular space] + H+ [extracellular space]. 2 methylpropanoic acid transport H symport, no gene assigned.
- H2O + L-Threonine O-3-phosphate <=> Phosphate + L-Threonine in the cytosol. Phospho-threonine phosphatase, encoded by k141_80_425.
- O2 + Phenylpyruvate => Benzaldehyde + H+ + Oxalate in the cytosol. Phenylpyruvate oxidation chemical, no gene assigned.